SRR9220600.asm1 (Gibbons-Lab/2021_microbiome_course_data): Methylglyoxal Metabolism
Organism: an organism or community that the file does not name
8 reactions and 18 genes.
The model file names no subsystems; reactions are grouped by the subsystem or pathway that their identifiers have in BiGG, VMH, KEGG or MetaCyc, so a group may be only a fragment of its pathway.

1. Aminoacetone:oxygen oxidoreductase(deaminating)(flavin-containing), EC 1.4.3.21, 1.4.3.4, 1.4.3.6
   Aminoacetone + H2O + O2 => Hydrogen peroxide + Methylglyoxal + Ammonium  (cytosol)
   Genes: k141_110_211

2. Aldose reductase (methylglyoxal), EC 1.1.1.-
   H+ + Methylglyoxal + NADPH => Acetol cytosol + NADP+  (cytosol)
   Genes: k141_16_29 or k141_35_140 or k141_35_62 or k141_39_38 or k141_59_15 or k141_59_170 or k141_65_11 or k141_65_20 or k141_76_2 or k141_85_54

3. Glyoxalase III, EC 4.2.1.130
   H2O + Methylglyoxal => H+ + D-Lactate  (cytosol)
   Genes: k141_68_162

4. D-Lactaldehyde:NAD+ 1-oxidoreductase, EC 1.1.1.78, 1.1.1.79
   H+ + Methylglyoxal + NADH => D-Lactaldehyde + NAD+  (cytosol)
   Genes: k141_105_13 or k141_35_62 or k141_65_20

5. Lacaldehyde reductase (R-propane-1,2-diol forming), EC 1.1.1.77
   H+ + D-Lactaldehyde + NADH <=> (R)-Propane-1,2-diol + NAD+  (cytosol)
   Genes: k141_35_29 or k141_65_20

6. Lactoylglutathione lyase, EC 4.4.1.5
   Reduced glutathione + Methylglyoxal => (R)-S-Lactoylglutathione  (cytosol)
   Genes: k141_59_137 or k141_68_162 or k141_81_63

7. Hydroxyacylglutathione hydrolase, EC 3.1.2.6
   H2O + (R)-S-Lactoylglutathione => Reduced glutathione + H+ + D-Lactate  (cytosol)
   Genes: k141_68_162 or k141_76_7

8. Methylglyoxal synthase, EC 4.2.3.3
   Dihydroxyacetone phosphate => Methylglyoxal + Phosphate  (cytosol)
   Genes: k141_88_61 (can also be spontaneous)